# Homologous recombination - Eubacterium siraeum 70/3
KEGG pathway esu03440
Organism: Eubacterium siraeum 70/3 (Prokaryotes > Bacteria > Clostridia > unclassified Oscillospiraceae)
The steps and any description are KEGG's general ones. This genome's genes are matched to them by orthology.
Class: Genetic Information Processing > Replication and repair

## Genes
  EUS_15020: single-stranded-DNA-specific exonuclease RecJ [K07462; EC 3.1.-.-]
  EUS_12480: single stranded DNA-binding protein (ssb) [K03111]
  EUS_25860: recF protein [K03629]
  EUS_11990: DNA repair protein RecO [K03584]
  EUS_26700: recombination protein RecR [K06187]
  EUS_25200: protein RecA [K03553]
  EUS_22250: DNA polymerase I [K02335; EC 2.7.7.7]
  EUS_12670: Holliday junction DNA helicase subunit RuvA [K03550]
  EUS_12660: Holliday junction DNA helicase, RuvB subunit [K03551; EC 5.6.2.4]
  EUS_12680: crossover junction endodeoxyribonuclease RuvC [K01159; EC 3.1.21.10]
  EUS_14350: Predicted transcriptional regulator containing an HTH domain and an uncharacterized domain shared with the mammalian protein Schlafen [K03655; EC 5.6.2.4]
  EUS_15510: ATP-dependent DNA helicase RecG [K03655; EC 5.6.2.4]
  EUS_07900: DNA polymerase III catalytic subunit, PolC type [K03763; EC 2.7.7.7]
  EUS_25900: DNA polymerase III, beta subunit [K02338; EC 2.7.7.7]
  EUS_09230: DNA polymerase III, delta subunit [K02340; EC 2.7.7.7]
  EUS_02030: hypothetical protein [K02341; EC 2.7.7.7]
  EUS_17230: exonuclease, DNA polymerase III, epsilon subunit family [K02342; EC 2.7.7.7]
  EUS_21200: exonuclease, DNA polymerase III, epsilon subunit family [K02342; EC 2.7.7.7]
  EUS_09630: primosomal protein N' [K04066; EC 5.6.2.4]
